Pyrimidine metabolism in Firmicutes bacterium CAG:791 (metagenomic species pangenome msp_0825)
Subsystem of Gut microbiome atlas model msp_0825, a genome-scale metabolic model of Firmicutes bacterium CAG:791 (metagenomic species pangenome msp_0825). It holds 48 reactions.
The model file names no subsystems; reactions are grouped by the subsystem or pathway that their identifiers have in BiGG, VMH, KEGG or MetaCyc, so a group may be only a fragment of its pathway.

- H2O + UDP-glucose => Glucose-1-phosphate + UMP in the cytosol. UDPglucose pyrophosphohydrolase (EC 3.6.1.8, 3.6.1.9, 3.6.1.45), no gene assigned.
- ATP + UMP <=> ADP + UDP in the cytosol. ATP:nucleoside-phosphate phosphotransferase (EC 2.7.4.4, 2.7.4.14, 2.7.4.22, 2.7.4.-), no gene assigned.
- H2O + UMP => Phosphate + H+ + Uridine in the cytosol. Uridine 5'-monophosphate phosphohydrolase (EC 3.1.3.5, 3.1.3.5), no gene assigned.
- ATP + Uridine => ADP + UMP in the cytosol. ATP:uridine 5'-phosphotransferase (EC 2.7.1.48), no gene assigned.
- H+ + Orotidylic acid <=> CO2 + UMP in the cytosol. Orotidine-5'-phosphate carboxy-lyase (EC 4.1.1.23), no gene assigned.
- UTP + Uridine => UDP + UMP in the cytosol. UTP:uridine 5'-phosphotransferase (EC 2.7.1.48), no gene assigned.
- GTP + Uridine => GDP + UMP in the cytosol. GTP:uridine 5'-phosphotransferase (EC 2.7.1.48), no gene assigned.
- ITP + Uridine => IDP + UMP in the cytosol. ITP:uridine 5'-phosphotransferase (EC 2.7.1.48), no gene assigned.
- Phosphate + H+ + Uridine <=> Uracil + Ribose 1-phosphate in the cytosol. Uridine:orthophosphate ribosyltransferase (EC 2.4.2.2, 2.4.2.3), no gene assigned.
- Uracil + PRPP => PPi + UMP in the cytosol. UMP:pyrophosphate phosphoribosyltransferase (EC 2.4.2.9), no gene assigned.
- Uracil + ribose-5-phosphate => H2O + Pseudouridine 5'-phosphate in the cytosol. Uracil hydro-lyase (adding D-ribose 5-phosphate) (EC 4.2.1.70), no gene assigned.
- Phosphate + H+ + Deoxyuridine <=> Uracil + deoxyribose-1-phosphate in the cytosol. deoxyuridine:orthophosphate 2-deoxy-D-ribosyltransferase (EC 2.4.2.1, 2.4.2.4, 2.4.2.23, 2.4.2.2), no gene assigned.
- dGTP + Uridine => UMP + dGDP in the cytosol. dGTP:uridine 5'-phosphotransferase (EC 2.7.1.48), no gene assigned.
- Uridine + dUTP => UMP + dUDP in the cytosol. dUTP:uridine 5'-phosphotransferase (EC 2.7.1.48), no gene assigned.
- H2O + CMP <=> ribose-5-phosphate + Cytosine in the cytosol. Cytidine-5'-monophosphate phosphoribo(deoxyribo)hydrolase (EC 3.2.2.10), no gene assigned.
- H2O + Cytidine <=> D-Ribose + Cytosine in the cytosol. Cytidine ribohydrolase (EC 3.2.2.8), no gene assigned.
- H2O + CMP => Phosphate + H+ + Cytidine in the cytosol. Cytidine-5'-monophosphate phosphohydrolase (EC 3.1.3.5, 3.1.3.5), no gene assigned.
- ATP + Cytidine => ADP + CMP in the cytosol. ATP:cytidine 5'-phosphotransferase (EC 2.7.1.48), no gene assigned.
- UTP + Cytidine => UDP + CMP in the cytosol. UTP:cytidine 5'-phosphotransferase (EC 2.7.1.48), no gene assigned.
- GTP + Cytidine => GDP + CMP in the cytosol. GTP:cytidine 5'-phosphotransferase (EC 2.7.1.48), no gene assigned.
- ITP + Cytidine => CMP + IDP in the cytosol. ITP:cytidine 5'-phosphotransferase (EC 2.7.1.48), no gene assigned.
- H2O + H+ + Cytidine => NH3 + Uridine in the cytosol. Cytidine aminohydrolase (EC 3.5.4.5), no gene assigned.
- dGTP + Cytidine => CMP + dGDP in the cytosol. dGTP:cytidine 5'-phosphotransferase (EC 2.7.1.48), no gene assigned.
- dUTP + Cytidine => CMP + dUDP in the cytosol. dUTP:cytidine 5'-phosphotransferase (EC 2.7.1.48), no gene assigned.
- ATP + CMP <=> ADP + CDP in the cytosol. ATP:CMP phosphotransferase (EC 2.7.4.14), no gene assigned.
- ATP + NH3 + UTP <=> ADP + Phosphate + CTP + 2 H+ in the cytosol. UTP:ammonia ligase(ADP-forming) (EC 6.3.4.2), no gene assigned.
- H2O + CTP => PPi + CMP in the cytosol. CTP pyrophosphohydrolase (EC 3.6.1.8), no gene assigned.
- H2O + ATP + L-Glutamine + UTP => ADP + Phosphate + L-Glutamate + CTP + 2 H+ in the cytosol. UTP:ammonia ligase(ADP-forming) (EC 6.3.4.2), no gene assigned.
- H2O + 2 ATP + L-Glutamine + H2CO3 => 2 ADP + Phosphate + L-Glutamate + H+ + Carbamoylphosphate in the cytosol. Carbon-dioxide:L-glutamine amido-ligase (ADP-forming, (EC 6.3.5.5), no gene assigned.
- L-Aspartate + Carbamoylphosphate => Phosphate + 2 H+ + N-Carbamoyl-L-aspartate in the cytosol. Carbamoyl-phosphate:L-aspartate carbamoyltransferase (EC 2.1.3.2), no gene assigned.
- H2O + S-Dihydroorotate <=> H+ + N-Carbamoyl-L-aspartate in the cytosol. (S)-Dihydroorotate amidohydrolase (EC 3.5.2.3), no gene assigned.
- H2O + UTP => PPi + UMP in the cytosol. Uridine triphosphate pyrophosphohydrolase (EC 3.6.1.8, 3.6.1.19), no gene assigned.
- H2O + 2 H+ + 3-Ureidopropanoate => CO2 + NH3 + beta-Alanine in the cytosol. N-Carbamoyl-beta-alanine amidohydrolase (EC 3.5.1.6), no gene assigned.
- ATP + dTMP <=> ADP + dTDP in the cytosol. ATP:dTMP phosphotransferase (EC 2.7.4.12, 2.7.4.9), no gene assigned.
- H2O + H+ + Deoxycytidine => NH3 + Deoxyuridine in the cytosol. Deoxycytidine aminohydrolase (EC 3.5.4.14, 3.5.4.5), no gene assigned.
- ATP + Deoxyuridine => ADP + dUMP in the cytosol. ATP:deoxyuridine 5'-phosphotransferase (EC 2.7.1.21), no gene assigned.
- H2O + dUMP => Phosphate + H+ + Deoxyuridine in the cytosol. 5'-nucleotidase (dUMP) (EC 3.1.3.5, 3.1.3.5), no gene assigned.
- H2O + 2',3'-Cyclic UMP => 3'-UMP in the cytosol. 2',3'-Cyclic UMP 3'-nucleotidohydrolase (EC 3.1.4.16), no gene assigned.
- H2O + 3'-UMP => Phosphate + H+ + Uridine in the cytosol. Uridine 3'-monophosphate phosphohydrolase (EC 3.1.3.6), no gene assigned.
- H2O + 2',3'-Cyclic CMP => 3'-CMP in the cytosol. 2',3'-Cyclic CMP 3'-nucleotidohydrolase (EC 3.1.4.16), no gene assigned.
- H2O + 3'-CMP => Phosphate + H+ + Cytidine in the cytosol. Cytidine 3'-phosphate phosphohydrolase (EC 3.1.3.6), no gene assigned.
- H2O + 2 H+ + 3-Ureidoisobutyrate => CO2 + NH3 + 3-Aminoisobutanoate in the cytosol. 3-Ureidoisobutyrate amidohydrolase (EC 3.5.1.6), no gene assigned.
- UTP + trdrd => H2O + dUTP + trdox in the cytosol. Ribonucleotide reductase: UTP (EC 1.17.4.2), no gene assigned.
- H2O + dUTP => PPi + dUMP in the cytosol. dUTP nucleotidohydrolase (EC 3.6.1.19, 3.6.1.23), no gene assigned.
- UDP + trdrd => H2O + dUDP + trdox in the cytosol. 2'-Deoxyuridine 5'-diphosphate:oxidized-thioredoxin (EC 1.17.4.1), no gene assigned.
- O2 + S-Dihydroorotate => H2O2 + Orotate in the cytosol. (S)-Dihydroorotate:oxygen oxidoreductase (EC 1.3.3.1, 1.3.99.11), no gene assigned.
- NADH + H+ + Orotate => NAD + S-Dihydroorotate in the cytosol. (S)-Dihydroorotate:(acceptor) oxidoreductase (EC 1.3.1.14, 1.3.99.11, 1.3.3.2), no gene assigned.
- PRPP + Orotate => PPi + Orotidylic acid in the cytosol. Orotidine-5'-phosphate:pyrophosphate phosphoribosyltransferase (EC 2.4.2.10), no gene assigned.